Cardiolipin Biosynthesis CL(22:5(4Z,7Z,10Z,13Z,16Z)/20:2(11Z,14Z)/20:4(5Z,8Z,11Z,14Z)/22:5(4Z,7Z,10Z,13Z,16Z)) (SMP0330516)

Organism: Mus musculus
Category: Metabolite Pathway / Metabolic

Summary:
Cardiolipin (CL) is an important component of the inner mitochondrial membrane where it constitutes about 20% of the total lipid composition. It is essential for the optimal function of numerous enzymes that are involved in mitochondrial energy metabolism (Wikipedia). Cardiolipin biosynthesis occurs mainly in the mitochondria, but there also exists an alternative synthesis route for CDP-diacylglycerol that takes place in the endoplasmic reticulum. This second route may supplement this pathway. All membrane-localized enzymes are coloured dark green in the image. First, dihydroxyacetone phosphate (or glycerone phosphate) from glycolysis is used by the cytosolic enzyme glycerol-3-phosphate dehydrogenase [NAD(+)] to synthesize sn-glycerol 3-phosphate. Second, the mitochondrial outer membrane enzyme glycerol-3-phosphate acyltransferase esterifies an acyl-group to the sn-1 position of sn-glycerol 3-phosphate to form 1-acyl-sn-glycerol 3-phosphate (lysophosphatidic acid or LPA). Third, the enzyme 1-acyl-sn-glycerol-3-phosphate acyltransferase converts LPA into phosphatidic acid (PA or 1,2-diacyl-sn-glycerol 3-phosphate) by esterifying an acyl-group to the sn-2 position of the glycerol backbone. PA is then transferred to the inner mitochondrial membrane to continue cardiolipin synthesis. Fourth, magnesium-dependent phosphatidate cytidylyltransferase catalyzes the conversion of PA into CDP-diacylglycerol. Fifth, CDP-diacylglycerol--glycerol-3-phosphate 3-phosphatidyltransferase synthesizes phosphatidylglycerophosphate (PGP). Sixth, phosphatidylglycerophosphatase and protein-tyrosine phosphatase dephosphorylates PGP to form phosphatidylglycerol (PG). Last, cardiolipin synthase catalyzes the synthesis of cardiolipin by transferring a phosphatidyl group from a second CDP-diacylglycerol to PG. It requires a divalent metal cation cofactor.

Proteins:
Glycerol-3-phosphate dehydrogenase [NAD(+)], cytoplasmic (Gpd1, P13707); Glycerol-3-phosphate dehydrogenase [NAD(+)], cytoplasmic (Gpd1, Q5DTS5); 1-Acyl-sn-glycerol-3-phosphate acyltransferase epsilon (Agpat5, Q9D1E8); 1-acyl-sn-glycerol-3-phosphate acyltransferase epsilon (Agpat5, Q8CGN6); Phosphatidate cytidylyltransferase 2 (Cds2, Q99L43); Phosphatidate cytidylyltransferase 2 (Cds2, Q6NSU1); CDP-diacylglycerol--glycerol-3-phosphate 3-phosphatidyltransferase, mitochondrial (Pgs1, Q8BHF7); CDP-diacylglycerol--glycerol-3-phosphate 3-phosphatidyltransferase, mitochondrial (Pgs1, Q8R4R7); Phosphatidylglycerophosphatase and protein-tyrosine phosphatase 1 (Ptpmt1, Q66GT5); Phosphatidylglycerophosphatase and protein-tyrosine phosphatase 1 (Ptpmt1, Q9D622); Glycerol-3-phosphate acyltransferase; Cardiolipin synthase

Genes in the diagram:
Gpam, Crls1

Metabolites:
CDP-DG(20:4(5Z,8Z,11Z,14Z)/22:5(4Z,7Z,10Z,13Z,16Z)); Coenzyme A; Cytidine monophosphate; Cytidine triphosphate; Dihydroxyacetone phosphate; Eicosadienoyl-CoA; Glycerol 3-phosphate; Hydrogen Ion; LysoPA(22:5(4Z,7Z,10Z,13Z,16Z)/0:0); NAD; NADH; Osbondoyl-CoA; PA(22:5(4Z,7Z,10Z,13Z,16Z)/20:2(11Z,14Z)); PG(16:0/16:0); Phosphate; Pyrophosphate; Water

Reactions among these elements:
1. Dihydroxyacetone phosphate + NADH => Glycerol 3-phosphate + NAD; catalysed by Glycerol-3-phosphate dehydrogenase [NAD(+)], cytoplasmic (Gpd1)
2. Osbondoyl-CoA + Glycerol 3-phosphate => Coenzyme A + LysoPA(22:5(4Z,7Z,10Z,13Z,16Z)/0:0); catalysed by Glycerol-3-phosphate acyltransferase (Gpam)

References:
PMID 3027100, PMID 3755721, PMID 3015943, PMID 1721057, PMID 16682971, PMID 16141072